Chlorocyclohexane and chlorobenzene degradation in Mycobacterium vanbaalenii (strain DSM 7251 / PYR-1)
Subsystem of Path2Models BMID000000141442, a genome-scale metabolic model of Mycobacterium vanbaalenii (strain DSM 7251 / PYR-1). It holds 19 reactions and 14 genes.
The model assigns no subsystems; reactions are grouped by the KEGG pathway of their KEGG reaction, so a group may be only a fragment of its pathway. Arrows are two-way because the pipeline did not curate directions.

1. 4-carboxymethylenebut-2-en-4-olide lactonohydrolase, EC 3.1.1.45
   H2O + trans-dienelactone ⇌ H(+) + maleylacetate  (intracellular)
   Genes: Mvan_2379 or MetaCyc_GIWR_2393_MONOMER or MetaCyc_GIWR_3053_MONOMER or MetaCyc_GIWR_4113_MONOMER

2. Benzene-1,2,4-triol:oxygen 1,2-oxidoreductase (decyclizing), EC 1.13.11.37
   2 H(+) + maleylacetate ⇌ dioxygen + benzene-1,2,4-triol  (intracellular)
   Genes: Mvan_4404

3. benzene,NADH:oxygene 1,2-oxidoreductase, EC 1.14.12.3
   H(+) + NADH(2-) + benzene + dioxygen ⇌ cis-1,2-dihydrobenzene-1,2-diol + NAD(+)  (intracellular)
   Genes: Mvan_0400 or Mvan_1327 or MetaCyc_GIWR_4456_MONOMER

4. cis-1,2-dihydrobenzene-1,2-diol:NAD+ oxidoreductase, EC 1.3.1.19
   H(+) + NADH(2-) + catechol ⇌ cis-1,2-dihydrobenzene-1,2-diol + NAD(+)  (intracellular)
   Genes: MetaCyc_GIWR_4452_MONOMER

5. R05446, EC 1.14.13.-
   H2O + Cl(-) + 5-chlorohydroxyquinol + 2 NAD(+) ⇌ H(+) + 2 NADH(2-) + 2,5-dichloro-p-quinol + dioxygen  (intracellular)
   Genes: Mvan_0400 or Mvan_1327

6. 2,4-dichlorophenol,NADPH:oxygen oxidoreductase(6-hydroxylating), EC 1.14.13.20
   H2O + 3,5-dichlorocatechol + NADP(+) ⇌ H(+) + 2,4-dichlorophenol + dioxygen + NADPH  (intracellular)
   Genes: Mvan_4406

7. 4-chlorophenol,NADPH:oxygen oxidoreductase (6-hydroxylating), EC 1.14.13.-, 1.14.13.20
   H2O + 4-chlorocatechol + NADP(+) ⇌ H(+) + dioxygen + 4-chlorophenol + NADPH  (intracellular)
   Genes: Mvan_4406

8. 4-Carboxymethylenebut-2-en-4-olide lactonohydrolase, EC 3.1.1.45
   H2O + 4-carboxylatomethylenebut-2-en-4-olide ⇌ H(+) + maleylacetate  (intracellular)
   Genes: Mvan_2379 or MetaCyc_GIWR_2393_MONOMER or MetaCyc_GIWR_3053_MONOMER or MetaCyc_GIWR_4113_MONOMER

9. 4-carboxymethylenebut-2-en-4-olide lactonohydrolase, EC 3.1.1.45
   H2O + 2,5-dichloro-trans-dienelactone ⇌ H(+) + 2,5-dichloro-4-oxohex-2-enedioate(2-)  (intracellular)
   Genes: Mvan_2379

10. beta-hexachlorocyclohexane halidohydrolase, EC 3.8.1.5
   H2O + beta-hexachlorocyclohexane ⇌ H(+) + Cl(-) + beta-2,3,4,5,6-Pentachlorocyclohexanol  (intracellular)
   Genes: Mvan_2384

11. beta-2,3,4,5,6-Pentachlorocyclohexanol halidohydrolase, EC 3.8.1.5
   H2O + beta-2,3,4,5,6-Pentachlorocyclohexanol ⇌ H(+) + Cl(-) + beta-2,3,5,6-Tetrachloro-1,4-cyclohexanediol  (intracellular)
   Genes: Mvan_2384

12. 1,3,4,6-tetrachloro-1,4-cyclohexadiene chlorohydrolase, EC 3.8.1.5
   H2O + (3R,6R)-1,3,4,6-tetrachlorocyclohexa-1,4-diene ⇌ H(+) + 2,4,5-trichlorocyclohexa-2,5-dien-1-ol + Cl(-)  (intracellular)
   Genes: Mvan_2384 or MetaCyc_GIWR_2398_MONOMER

13. R05370, EC 3.8.1.5
   H2O + 2,4,5-trichlorocyclohexa-2,5-dien-1-ol ⇌ H(+) + Cl(-) + 2,5-dichloro-2,5-cyclohexadiene-1,4-diol  (intracellular)
   Genes: Mvan_2384 or MetaCyc_GIWR_2398_MONOMER

14. Chloroacetic acid halidohydrolase, EC 3.8.1.10, 3.8.1.2, 3.8.1.3, 3.8.1.9
   H(+) + glycolate + Cl(-) ⇌ chloroacetate + H2O  (intracellular)
   Genes: Mvan_0108 or MetaCyc_GIWR_111_MONOMER

15. R05483
   H(+) + 1,2,4-trichlorobenzene + Cl(-) ⇌ (3R,6R)-1,3,4,6-tetrachlorocyclohexa-1,4-diene  (intracellular)

16. R05484
   2 H(+) + Cl(-) + 2,5-dichlorophenol ⇌ 2,4,5-trichlorocyclohexa-2,5-dien-1-ol  (intracellular)

17. R05511, EC 3.1.1.45
   H2O + cis-2-chloro-4-carboxylatomethylenebut-2-en-1,4-olide ⇌ H(+) + 2-chloromaleylacetate  (intracellular)
   Genes: Mvan_2379

18. Protoanemonin lactonohydrolase, EC 3.1.1.45
   H2O + protoanemonin ⇌ H(+) + cis-Acetylacrylate  (intracellular)
   Genes: Mvan_2379

19. 2,3,5-trichlorodienelactone lactonohydrolase, EC 3.1.1.45
   H2O + 2,3,5-Trichlorodienelactone ⇌ H(+) + 2,3,5-trichloromaleylacetic acid  (intracellular)
   Genes: Mvan_2379